# Cardiolipin Biosynthesis CL(18:2(9Z,12Z)/20:5(5Z,8Z,11Z,14Z,17Z)/22:5(7Z,10Z,13Z,16Z,19Z)/20:3(11Z,14Z,17Z)) (PW302216)

Organism: Mus musculus
Category: Metabolic
Propagated by homology from PW220168

## Description
Cardiolipin (CL) is an important component of the inner mitochondrial membrane where it constitutes about 20% of the total lipid composition. It is essential for the optimal function of numerous enzymes that are involved in mitochondrial energy metabolism (Wikipedia). Cardiolipin biosynthesis occurs mainly in the mitochondria, but there also exists an alternative synthesis route for CDP-diacylglycerol that takes place in the endoplasmic reticulum. This second route may supplement this pathway. All membrane-localized enzymes are coloured dark green in the image. First, dihydroxyacetone phosphate (or glycerone phosphate) from glycolysis is used by the cytosolic enzyme glycerol-3-phosphate dehydrogenase [NAD(+)] to synthesize sn-glycerol 3-phosphate. Second, the mitochondrial outer membrane enzyme glycerol-3-phosphate acyltransferase esterifies an acyl-group to the sn-1 position of sn-glycerol 3-phosphate to form 1-acyl-sn-glycerol 3-phosphate (lysophosphatidic acid or LPA). Third, the enzyme 1-acyl-sn-glycerol-3-phosphate acyltransferase converts LPA into phosphatidic acid (PA or 1,2-diacyl-sn-glycerol 3-phosphate) by esterifying an acyl-group to the sn-2 position of the glycerol backbone. PA is then transferred to the inner mitochondrial membrane to continue cardiolipin synthesis. Fourth, magnesium-dependent phosphatidate cytidylyltransferase catalyzes the conversion of PA into CDP-diacylglycerol. Fifth, CDP-diacylglycerol--glycerol-3-phosphate 3-phosphatidyltransferase synthesizes phosphatidylglycerophosphate (PGP). Sixth, phosphatidylglycerophosphatase and protein-tyrosine phosphatase dephosphorylates PGP to form phosphatidylglycerol (PG). Last, cardiolipin synthase catalyzes the synthesis of cardiolipin by transferring a phosphatidyl group from a second CDP-diacylglycerol to PG. It requires a divalent metal cation cofactor.

## Proteins
Glycerol-3-phosphate dehydrogenase [NAD(+)], cytoplasmic (Gpd1, P13707); Glycerol-3-phosphate dehydrogenase [NAD(+)], cytoplasmic (Gpd1, Q5DTS5); 1-Acyl-sn-glycerol-3-phosphate acyltransferase epsilon (Agpat5, Q9D1E8); 1-acyl-sn-glycerol-3-phosphate acyltransferase epsilon (Agpat5, Q8CGN6); Phosphatidate cytidylyltransferase 2 (Cds2, Q99L43); Phosphatidate cytidylyltransferase 2 (Cds2, Q6NSU1); CDP-diacylglycerol--glycerol-3-phosphate 3-phosphatidyltransferase, mitochondrial (Pgs1, Q8BHF7); CDP-diacylglycerol--glycerol-3-phosphate 3-phosphatidyltransferase, mitochondrial (Pgs1, Q8R4R7); Phosphatidylglycerophosphatase and protein-tyrosine phosphatase 1 (Ptpmt1, Q66GT5); Phosphatidylglycerophosphatase and protein-tyrosine phosphatase 1 (Ptpmt1, Q9D622); Glycerol-3-phosphate acyltransferase; Cardiolipin synthase

## Genes in the diagram
Gpam, Crls1

## Metabolites
CDP-DG(18:2(9Z,12Z)/20:5(5Z,8Z,11Z,14Z,17Z)); Coenzyme A; Cytidine monophosphate; Cytidine triphosphate; Dihydroxyacetone phosphate; Eicosapentaenoyl-CoA; Glycerol 3-phosphate; Hydrogen Ion; Linoleoyl-CoA; LysoPA(18:2(9Z,12Z)/0:0); NAD; NADH; PA(18:2(9Z,12Z)/20:5(5Z,8Z,11Z,14Z,17Z)); PG(16:0/16:0); PGP(18:2(9Z,12Z)/20:5(5Z,8Z,11Z,14Z,17Z)); Phosphate; Pyrophosphate; Water

## Reactions among these elements
1. Dihydroxyacetone phosphate + NADH => Glycerol 3-phosphate + NAD; enzyme: Glycerol-3-phosphate dehydrogenase [NAD(+)], cytoplasmic (Gpd1)
2. CDP-DG(18:2(9Z,12Z)/20:5(5Z,8Z,11Z,14Z,17Z)) + Glycerol 3-phosphate => PGP(18:2(9Z,12Z)/20:5(5Z,8Z,11Z,14Z,17Z)) + Cytidine monophosphate; enzyme: CDP-diacylglycerol--glycerol-3-phosphate 3-phosphatidyltransferase, mitochondrial
3. Linoleoyl-CoA + Glycerol 3-phosphate => Coenzyme A + LysoPA(18:2(9Z,12Z)/0:0); enzyme: Glycerol-3-phosphate acyltransferase (Gpam), glycerol-3-phosphate acyltransferase
4. LysoPA(18:2(9Z,12Z)/0:0) + Eicosapentaenoyl-CoA => Coenzyme A + PA(18:2(9Z,12Z)/20:5(5Z,8Z,11Z,14Z,17Z)); enzyme: 1-Acyl-sn-glycerol-3-phosphate acyltransferase epsilon